De Novo Triacylglycerol Biosynthesis TG(i-22:0/i-17:0/10:0) (PW167210)

Organism: Bos taurus
Category: Metabolic
Propagated by homology from PW043150

Summary:
A triglyceride (TG, triacylglycerol, TAG, or triacylglyceride) is an ester derived from glycerol and three fatty acids. Triglycerides are the main constituents of body fat in humans and other animals, as well as vegetable fat. They are also present in the blood to enable the bidirectional transference of adipose fat and blood glucose from the liver, and are a major component of human skin oils. (Wikipedia) De novo biosynthesis of triglycerides is also known as the phosphatidic acid pathway, and it is mainly associated with the liver and adipose tissue. All membrane-localized enzymes are coloured dark green in the image. First, dihydroxyacetone phosphate (or glycerone phosphate) from glycolysis is used by the cytosolic enzyme glycerol-3-phosphate dehydrogenase [NAD(+)] to synthesize sn-glycerol 3-phosphate. Second, the mitochondrial outer membrane enzyme glycerol-3-phosphate acyltransferase esterifies an acyl-group to the sn-1 position of sn-glycerol 3-phosphate to form 1-acyl-sn-glycerol 3-phosphate (lysophosphatidic acid or LPA). The next three steps are localized to the endoplasmic reticulum membrane. The enzyme 1-acyl-sn-glycerol-3-phosphate acyltransferase converts LPA into phosphatidic acid (1,2-diacyl-sn-glycerol 3-phosphate) by esterifying an acyl-group to the sn-2 position of the glycerol backbone. Next, magnesium-dependent phosphatidate phosphatase catalyzes the conversion of phosphatidic acid into diacylglycerol. Last, the enzyme diacylglycerol O-acyltransferase synthesizes triacylglycerol from diacylglycerol and a fatty acyl-CoA.

Reactions among these elements:
1. Dihydroxyacetone phosphate + NADH => Glycerol 3-phosphate + NAD; enzyme: Glycerol-3-phosphate dehydrogenase [NAD(+)], cytoplasmic (GPD1)
2. Isodocosanoyl-CoA + Glycerol 3-phosphate => Coenzyme A + LysoPA(i-22:0/0:0); enzyme: Glycerol-3-phosphate acyltransferase (GNPAT)
3. LysoPA(i-22:0/0:0) + Isoheptadecanoyl-CoA => Coenzyme A + PA(i-22:0/i-17:0); enzyme: 1-Acyl-sn-glycerol-3-phosphate acyltransferase (AGPAT1)
4. PA(i-22:0/i-17:0) + Water => DG(i-22:0/i-17:0/0:0) + Phosphate; enzyme: Phosphatidate phosphatase
5. DG(i-22:0/i-17:0/0:0) + Decanoyl-CoA => TG(i-22:0/i-17:0/10:0) + Coenzyme A; enzyme: Diacylglycerol O-acyltransferase

Proteins:
Glycerol-3-phosphate dehydrogenase [NAD(+)], cytoplasmic (GPD1, Q5EA88)

Metabolites:
Coenzyme A; Decanoyl-CoA; DG(i-22:0/i-17:0/0:0); Dihydroxyacetone phosphate; Glycerol 3-phosphate; Hydrogen Ion; Isodocosanoyl-CoA; Isoheptadecanoyl-CoA; LysoPA(i-22:0/0:0); NAD; NADH; PA(i-22:0/i-17:0); Phosphate; TG(i-22:0/i-17:0/10:0); Water